A KEGG organism pathway
Organism: Methylosinus trichosporium (Prokaryotes > Bacteria > Alphaproteobacteria > Methylosinus)
The steps and any description are KEGG's general ones. This genome's genes are matched to them by orthology.

[Reaction sequence 1]
Step 1: Acetyl-[acyl-carrier protein] + Malonyl-[acyl-carrier protein] => Acetoacetyl-[acp]. Acetyl-[acyl-carrier protein] + Malonyl-[acyl-carrier protein] <=> Acetoacetyl-[acp] + CO2 + Acyl-carrier protein (R04355, EC 2.3.1.179, 2.3.1.41). Catalysed by 3-oxoacyl-[acyl-carrier-protein] synthase I: CQW49_09315; 3-oxoacyl-[acyl-carrier-protein] synthase II: fabF (CQW49_17690), CQW49_23780.
Step 2: Acetoacetyl-[acp] => (3R)-3-Hydroxybutanoyl-[acyl-carrier protein]. (3R)-3-Hydroxybutanoyl-[acyl-carrier protein] + NADP+ <=> Acetoacetyl-[acp] + NADPH + H+ (R04533, EC 1.1.1.100). Catalysed by 3-oxoacyl-[acyl-carrier protein] reductase: CQW49_04145, CQW49_17680.
Step 3: (3R)-3-Hydroxybutanoyl-[acyl-carrier protein] => But-2-enoyl-[acyl-carrier protein]. (3R)-3-Hydroxybutanoyl-[acyl-carrier protein] <=> But-2-enoyl-[acyl-carrier protein] + H2O (R04428, EC 4.2.1.59). Catalysed by 3-hydroxyacyl-[acyl-carrier protein] dehydratase / trans-2-decenoyl-[acyl-carrier protein] isomerase: CQW49_09310; 3-hydroxyacyl-[acyl-carrier-protein] dehydratase: fabZ (CQW49_00475).
Step 4: But-2-enoyl-[acyl-carrier protein] => Butyryl-[acp]. Butyryl-[acp] + NAD+ <=> But-2-enoyl-[acyl-carrier protein] + NADH + H+ (R04429, EC 1.3.1.9). Catalysed by enoyl-[acyl-carrier protein] reductase I: CQW49_09320, CQW49_16835; enoyl-[acyl-carrier protein] reductase II: CQW49_21890. Alternatively: Butyryl-[acp] + NADP+ <=> But-2-enoyl-[acyl-carrier protein] + NADPH + H+ (R04430, EC 1.3.1.10). Catalysed by enoyl-[acyl-carrier protein] reductase I: CQW49_09320, CQW49_16835.
Step 5: Butyryl-[acp] + Malonyl-[acyl-carrier protein] => 3-Oxohexanoyl-[acp]. Butyryl-[acp] + Malonyl-[acyl-carrier protein] <=> 3-Oxohexanoyl-[acp] + CO2 + Acyl-carrier protein (R04952, EC 2.3.1.179, 2.3.1.41). Catalysed by 3-oxoacyl-[acyl-carrier-protein] synthase I: CQW49_09315; 3-oxoacyl-[acyl-carrier-protein] synthase II: fabF, CQW49_23780.
Step 6: 3-Oxohexanoyl-[acp] => (3R)-3-Hydroxyhexanoyl-[acyl-carrier protein]. (3R)-3-Hydroxyhexanoyl-[acyl-carrier protein] + NADP+ <=> 3-Oxohexanoyl-[acp] + NADPH + H+ (R04953, EC 1.1.1.100). Catalysed by 3-oxoacyl-[acyl-carrier protein] reductase: CQW49_04145, CQW49_17680.
Step 7: (3R)-3-Hydroxyhexanoyl-[acyl-carrier protein] => trans-Hex-2-enoyl-[acp]. (3R)-3-Hydroxyhexanoyl-[acyl-carrier protein] <=> trans-Hex-2-enoyl-[acp] + H2O (R04954, EC 4.2.1.59). Catalysed by 3-hydroxyacyl-[acyl-carrier protein] dehydratase / trans-2-decenoyl-[acyl-carrier protein] isomerase: CQW49_09310; 3-hydroxyacyl-[acyl-carrier-protein] dehydratase: fabZ.
Step 8: trans-Hex-2-enoyl-[acp] => Hexanoyl-[acp]. Hexanoyl-[acp] + NAD+ <=> trans-Hex-2-enoyl-[acp] + NADH + H+ (R04955, EC 1.3.1.9). Catalysed by enoyl-[acyl-carrier protein] reductase I: CQW49_09320, CQW49_16835; enoyl-[acyl-carrier protein] reductase II: CQW49_21890. Alternatively: Hexanoyl-[acp] + NADP+ <=> trans-Hex-2-enoyl-[acp] + NADPH + H+ (R04956, EC 1.3.1.10). Catalysed by enoyl-[acyl-carrier protein] reductase I: CQW49_09320, CQW49_16835.
Step 9: Hexanoyl-[acp] + Malonyl-[acyl-carrier protein] => 3-Oxooctanoyl-[acp]. Hexanoyl-[acp] + Malonyl-[acyl-carrier protein] <=> 3-Oxooctanoyl-[acp] + CO2 + Acyl-carrier protein (R04957, EC 2.3.1.179, 2.3.1.41). Catalysed by 3-oxoacyl-[acyl-carrier-protein] synthase I: CQW49_09315; 3-oxoacyl-[acyl-carrier-protein] synthase II: fabF, CQW49_23780.
Step 10: 3-Oxooctanoyl-[acp] => (3R)-3-Hydroxyoctanoyl-[acyl-carrier protein]. (3R)-3-Hydroxyoctanoyl-[acyl-carrier protein] + NADP+ <=> 3-Oxooctanoyl-[acp] + NADPH + H+ (R04536, EC 1.1.1.100). Catalysed by 3-oxoacyl-[acyl-carrier protein] reductase: CQW49_04145, CQW49_17680.
Step 11: (3R)-3-Hydroxyoctanoyl-[acyl-carrier protein] => trans-Oct-2-enoyl-[acp]. (3R)-3-Hydroxyoctanoyl-[acyl-carrier protein] <=> trans-Oct-2-enoyl-[acp] + H2O (R04537, EC 4.2.1.59). Catalysed by 3-hydroxyacyl-[acyl-carrier protein] dehydratase / trans-2-decenoyl-[acyl-carrier protein] isomerase: CQW49_09310; 3-hydroxyacyl-[acyl-carrier-protein] dehydratase: fabZ.
Step 12: trans-Oct-2-enoyl-[acp] => Octanoyl-[acp]. Octanoyl-[acp] + NAD+ <=> trans-Oct-2-enoyl-[acp] + NADH + H+ (R04958, EC 1.3.1.9). Catalysed by enoyl-[acyl-carrier protein] reductase I: CQW49_09320, CQW49_16835; enoyl-[acyl-carrier protein] reductase II: CQW49_21890. Alternatively: Octanoyl-[acp] + NADP+ <=> trans-Oct-2-enoyl-[acp] + NADPH + H+ (R04959, EC 1.3.1.10). Catalysed by enoyl-[acyl-carrier protein] reductase I: CQW49_09320, CQW49_16835.
Step 13: Octanoyl-[acp] + Malonyl-[acyl-carrier protein] => 3-Oxodecanoyl-[acp]. Octanoyl-[acp] + Malonyl-[acyl-carrier protein] <=> 3-Oxodecanoyl-[acp] + CO2 + Acyl-carrier protein (R04960, EC 2.3.1.179, 2.3.1.41). Catalysed by 3-oxoacyl-[acyl-carrier-protein] synthase I: CQW49_09315; 3-oxoacyl-[acyl-carrier-protein] synthase II: fabF, CQW49_23780.
Step 14: 3-Oxodecanoyl-[acp] => (3R)-3-Hydroxydecanoyl-[acyl-carrier protein]. (3R)-3-Hydroxydecanoyl-[acyl-carrier protein] + NADP+ <=> 3-Oxodecanoyl-[acp] + NADPH (R04534, EC 1.1.1.100). Catalysed by 3-oxoacyl-[acyl-carrier protein] reductase: CQW49_04145, CQW49_17680.
Step 15: (3R)-3-Hydroxydecanoyl-[acyl-carrier protein] => trans-Dec-2-enoyl-[acp]. (3R)-3-Hydroxydecanoyl-[acyl-carrier protein] <=> trans-Dec-2-enoyl-[acp] + H2O (R04535, EC 4.2.1.59). Catalysed by 3-hydroxyacyl-[acyl-carrier protein] dehydratase / trans-2-decenoyl-[acyl-carrier protein] isomerase: CQW49_09310; 3-hydroxyacyl-[acyl-carrier-protein] dehydratase: fabZ.
Step 16: trans-Dec-2-enoyl-[acp] => Decanoyl-[acp]. Decanoyl-[acp] + NAD+ <=> trans-Dec-2-enoyl-[acp] + NADH + H+ (R04961, EC 1.3.1.9). Catalysed by enoyl-[acyl-carrier protein] reductase I: CQW49_09320, CQW49_16835; enoyl-[acyl-carrier protein] reductase II: CQW49_21890. Alternatively: Decanoyl-[acp] + NADP+ <=> trans-Dec-2-enoyl-[acp] + NADPH + H+ (R04962, EC 1.3.1.10). Catalysed by enoyl-[acyl-carrier protein] reductase I: CQW49_09320, CQW49_16835.
Step 17: Decanoyl-[acp] + Malonyl-[acyl-carrier protein] => 3-Oxododecanoyl-[acp]. Decanoyl-[acp] + Malonyl-[acyl-carrier protein] <=> 3-Oxododecanoyl-[acp] + CO2 + Acyl-carrier protein (R04963, EC 2.3.1.179, 2.3.1.41). Catalysed by 3-oxoacyl-[acyl-carrier-protein] synthase I: CQW49_09315; 3-oxoacyl-[acyl-carrier-protein] synthase II: fabF, CQW49_23780.
Step 18: 3-Oxododecanoyl-[acp] => (3R)-3-Hydroxydodecanoyl-[acyl-carrier protein]. (3R)-3-Hydroxydodecanoyl-[acyl-carrier protein] + NADP+ <=> 3-Oxododecanoyl-[acp] + NADPH + H+ (R04964, EC 1.1.1.100). Catalysed by 3-oxoacyl-[acyl-carrier protein] reductase: CQW49_04145, CQW49_17680.
Step 19: (3R)-3-Hydroxydodecanoyl-[acyl-carrier protein] => trans-Dodec-2-enoyl-[acp]. (3R)-3-Hydroxydodecanoyl-[acyl-carrier protein] <=> trans-Dodec-2-enoyl-[acp] + H2O (R04965, EC 4.2.1.59). Catalysed by 3-hydroxyacyl-[acyl-carrier protein] dehydratase / trans-2-decenoyl-[acyl-carrier protein] isomerase: CQW49_09310; 3-hydroxyacyl-[acyl-carrier-protein] dehydratase: fabZ.
Step 20: trans-Dodec-2-enoyl-[acp] => Dodecanoyl-[acyl-carrier protein]. Dodecanoyl-[acyl-carrier protein] + NAD+ <=> trans-Dodec-2-enoyl-[acp] + NADH + H+ (R04724, EC 1.3.1.9). Catalysed by enoyl-[acyl-carrier protein] reductase I: CQW49_09320, CQW49_16835; enoyl-[acyl-carrier protein] reductase II: CQW49_21890. Alternatively: Dodecanoyl-[acyl-carrier protein] + NADP+ <=> trans-Dodec-2-enoyl-[acp] + NADPH + H+ (R04725, EC 1.3.1.10). Catalysed by enoyl-[acyl-carrier protein] reductase I: CQW49_09320, CQW49_16835.
Step 21: Dodecanoyl-[acyl-carrier protein] + Malonyl-[acyl-carrier protein] => 3-Oxotetradecanoyl-[acp]. Dodecanoyl-[acyl-carrier protein] + Malonyl-[acyl-carrier protein] <=> 3-Oxotetradecanoyl-[acp] + CO2 + Acyl-carrier protein (R04726, EC 2.3.1.179, 2.3.1.41). Catalysed by 3-oxoacyl-[acyl-carrier-protein] synthase I: CQW49_09315; 3-oxoacyl-[acyl-carrier-protein] synthase II: fabF, CQW49_23780.
Step 22: 3-Oxotetradecanoyl-[acp] => (3R)-3-Hydroxytetradecanoyl-[acyl-carrier protein]. (3R)-3-Hydroxytetradecanoyl-[acyl-carrier protein] + NADP+ <=> 3-Oxotetradecanoyl-[acp] + NADPH + H+ (R04566, EC 1.1.1.100). Catalysed by 3-oxoacyl-[acyl-carrier protein] reductase: CQW49_04145, CQW49_17680.
Step 23: (3R)-3-Hydroxytetradecanoyl-[acyl-carrier protein] => trans-Tetradec-2-enoyl-[acp]. (3R)-3-Hydroxytetradecanoyl-[acyl-carrier protein] <=> trans-Tetradec-2-enoyl-[acp] + H2O (R04568, EC 4.2.1.59). Catalysed by 3-hydroxyacyl-[acyl-carrier protein] dehydratase / trans-2-decenoyl-[acyl-carrier protein] isomerase: CQW49_09310; 3-hydroxyacyl-[acyl-carrier-protein] dehydratase: fabZ.
Step 24: trans-Tetradec-2-enoyl-[acp] => Tetradecanoyl-[acp]. Tetradecanoyl-[acp] + NAD+ <=> trans-Tetradec-2-enoyl-[acp] + NADH + H+ (R04966, EC 1.3.1.9). Catalysed by enoyl-[acyl-carrier protein] reductase I: CQW49_09320, CQW49_16835; enoyl-[acyl-carrier protein] reductase II: CQW49_21890. Alternatively: Tetradecanoyl-[acp] + NADP+ <=> trans-Tetradec-2-enoyl-[acp] + NADPH + H+ (R04967, EC 1.3.1.10). Catalysed by enoyl-[acyl-carrier protein] reductase I: CQW49_09320, CQW49_16835.
Step 25: Tetradecanoyl-[acp] + Malonyl-[acyl-carrier protein] => 3-Oxohexadecanoyl-[acp]. Tetradecanoyl-[acp] + Malonyl-[acyl-carrier protein] <=> 3-Oxohexadecanoyl-[acp] + CO2 + Acyl-carrier protein (R04968, EC 2.3.1.179, 2.3.1.41). Catalysed by 3-oxoacyl-[acyl-carrier-protein] synthase I: CQW49_09315; 3-oxoacyl-[acyl-carrier-protein] synthase II: fabF, CQW49_23780.
Step 26: 3-Oxohexadecanoyl-[acp] => (3R)-3-Hydroxypalmitoyl-[acyl-carrier protein]. (3R)-3-Hydroxypalmitoyl-[acyl-carrier protein] + NADP+ <=> 3-Oxohexadecanoyl-[acp] + NADPH + H+ (R04543, EC 1.1.1.100). Catalysed by 3-oxoacyl-[acyl-carrier protein] reductase: CQW49_04145, CQW49_17680.
Step 27: (3R)-3-Hydroxypalmitoyl-[acyl-carrier protein] => trans-Hexadec-2-enoyl-[acp]. (3R)-3-Hydroxypalmitoyl-[acyl-carrier protein] <=> trans-Hexadec-2-enoyl-[acp] + H2O (R04544, EC 4.2.1.59). Catalysed by 3-hydroxyacyl-[acyl-carrier protein] dehydratase / trans-2-decenoyl-[acyl-carrier protein] isomerase: CQW49_09310; 3-hydroxyacyl-[acyl-carrier-protein] dehydratase: fabZ.
Step 28: trans-Hexadec-2-enoyl-[acp] => Hexadecanoyl-[acp]. Hexadecanoyl-[acp] + NAD+ <=> trans-Hexadec-2-enoyl-[acp] + NADH + H+ (R04969, EC 1.3.1.9). Catalysed by enoyl-[acyl-carrier protein] reductase I: CQW49_09320, CQW49_16835; enoyl-[acyl-carrier protein] reductase II: CQW49_21890. Alternatively: Hexadecanoyl-[acp] + NADP+ <=> trans-Hexadec-2-enoyl-[acp] + NADPH + H+ (R04970, EC 1.3.1.10). Catalysed by enoyl-[acyl-carrier protein] reductase I: CQW49_09320, CQW49_16835.

[Reaction sequence 2 (genes listed for only part of it)]
Step 1: Acetyl-CoA => Malonyl-CoA. ATP + Acetyl-CoA + HCO3- <=> ADP + Orthophosphate + Malonyl-CoA (R00742, EC 6.4.1.2). Catalysed by acetyl-CoA carboxylase, biotin carboxylase subunit: accC (CQW49_05015); acetyl-CoA carboxylase carboxyl transferase subunit alpha: CQW49_04275; acetyl-CoA carboxylase carboxyl transferase subunit beta: CQW49_15425; acetyl-CoA carboxylase biotin carboxyl carrier protein: accB (CQW49_05020).
Step 2: Malonyl-CoA => Malonyl-[acyl-carrier protein]. Malonyl-CoA + Acyl-carrier protein <=> CoA + Malonyl-[acyl-carrier protein] (R01626, EC 2.3.1.39). Catalysed by [acyl-carrier-protein] S-malonyltransferase: fabD (CQW49_17670).
Step 3: From the substrate of step 1: Acetyl-CoA => Acetyl-[acyl-carrier protein]. Reaction R01624. No gene is listed for this step.
Step 4: Acetyl-[acyl-carrier protein] + Malonyl-[acyl-carrier protein] => Acetoacetyl-[acp]. Reaction R04355 (CQW49_09315, fabF, CQW49_23780), as in step 1 of reaction sequence 1.
Alternative to steps 3-4: Acetyl-CoA + Malonyl-[acyl-carrier protein] => Acetoacetyl-[acp]. Acetyl-CoA + Malonyl-[acyl-carrier protein] <=> Acetoacetyl-[acp] + CoA + CO2 (R10707, EC 2.3.1.180). Catalysed by 3-oxoacyl-[acyl-carrier-protein] synthase III: CQW49_03730, CQW49_15715, CQW49_23740.

[Reaction sequence 3 (genes listed for only part of it)]
Step 1: Palmitoyl-CoA => trans-Hexadec-2-enoyl-CoA. Palmitoyl-CoA + FAD <=> trans-Hexadec-2-enoyl-CoA + FADH2 (R01279, EC 1.3.8.7). Catalysed by acyl-CoA dehydrogenase: CQW49_03065.
Step 2: trans-Hexadec-2-enoyl-CoA <=> (S)-3-Hydroxyhexadecanoyl-CoA. (S)-3-Hydroxyhexadecanoyl-CoA <=> trans-Hexadec-2-enoyl-CoA + H2O (R04738, EC 4.2.1.17). Catalysed by enoyl-CoA hydratase: CQW49_21250; 3-hydroxyacyl-CoA dehydrogenase / enoyl-CoA hydratase / 3-hydroxybutyryl-CoA epimerase: CQW49_15500.
Step 3: (S)-3-Hydroxyhexadecanoyl-CoA <=> 3-Oxopalmitoyl-CoA. (S)-3-Hydroxyhexadecanoyl-CoA + NAD+ <=> 3-Oxopalmitoyl-CoA + NADH + H+ (R04737, EC 1.1.1.35). Catalysed by 3-hydroxyacyl-CoA dehydrogenase / enoyl-CoA hydratase / 3-hydroxybutyryl-CoA epimerase: CQW49_15500.
Step 4: 3-Oxopalmitoyl-CoA <=> Tetradecanoyl-CoA + Acetyl-CoA. Reaction R03991. No gene is listed for this step.
Step 5: Tetradecanoyl-CoA => trans-Tetradec-2-enoyl-CoA. Tetradecanoyl-CoA + FAD <=> trans-Tetradec-2-enoyl-CoA + FADH2 (R03990, EC 1.3.8.7). Catalysed by acyl-CoA dehydrogenase: CQW49_03065.
Step 6: trans-Tetradec-2-enoyl-CoA <=> (S)-3-Hydroxytetradecanoyl-CoA. (S)-3-Hydroxytetradecanoyl-CoA <=> trans-Tetradec-2-enoyl-CoA + H2O (R04740, EC 4.2.1.17). Catalysed by enoyl-CoA hydratase: CQW49_21250; 3-hydroxyacyl-CoA dehydrogenase / enoyl-CoA hydratase / 3-hydroxybutyryl-CoA epimerase: CQW49_15500.
Step 7: (S)-3-Hydroxytetradecanoyl-CoA <=> 3-Oxotetradecanoyl-CoA. (S)-3-Hydroxytetradecanoyl-CoA + NAD+ <=> 3-Oxotetradecanoyl-CoA + NADH (R04739, EC 1.1.1.35). Catalysed by 3-hydroxyacyl-CoA dehydrogenase / enoyl-CoA hydratase / 3-hydroxybutyryl-CoA epimerase: CQW49_15500.
Step 8: 3-Oxotetradecanoyl-CoA <=> Lauroyl-CoA + Acetyl-CoA. Reaction R03858. No gene is listed for this step.
Step 9: Lauroyl-CoA => 2-trans-Dodecenoyl-CoA. Lauroyl-CoA + FAD <=> 2-trans-Dodecenoyl-CoA + FADH2 (R03857, EC 1.3.8.7). Catalysed by acyl-CoA dehydrogenase: CQW49_03065.
Step 10: 2-trans-Dodecenoyl-CoA <=> (S)-3-Hydroxydodecanoyl-CoA. (S)-3-Hydroxydodecanoyl-CoA <=> 2-trans-Dodecenoyl-CoA + H2O (R04170, EC 4.2.1.17). Catalysed by enoyl-CoA hydratase: CQW49_21250; 3-hydroxyacyl-CoA dehydrogenase / enoyl-CoA hydratase / 3-hydroxybutyryl-CoA epimerase: CQW49_15500.
Step 11: (S)-3-Hydroxydodecanoyl-CoA <=> 3-Oxododecanoyl-CoA. (S)-3-Hydroxydodecanoyl-CoA + NAD+ <=> 3-Oxododecanoyl-CoA + NADH + H+ (R04741, EC 1.1.1.35). Catalysed by 3-hydroxyacyl-CoA dehydrogenase / enoyl-CoA hydratase / 3-hydroxybutyryl-CoA epimerase: CQW49_15500.
Step 12: 3-Oxododecanoyl-CoA <=> Decanoyl-CoA + Acetyl-CoA. Reaction R04742. No gene is listed for this step.
Step 13: Decanoyl-CoA => trans-Dec-2-enoyl-CoA. Decanoyl-CoA + FAD <=> trans-Dec-2-enoyl-CoA + FADH2 (R04754, EC 1.3.8.7). Catalysed by acyl-CoA dehydrogenase: CQW49_03065.
Step 14: trans-Dec-2-enoyl-CoA <=> (S)-Hydroxydecanoyl-CoA. (S)-Hydroxydecanoyl-CoA <=> trans-Dec-2-enoyl-CoA + H2O (R04744, EC 4.2.1.17). Catalysed by enoyl-CoA hydratase: CQW49_21250; 3-hydroxyacyl-CoA dehydrogenase / enoyl-CoA hydratase / 3-hydroxybutyryl-CoA epimerase: CQW49_15500.
Step 15: (S)-Hydroxydecanoyl-CoA <=> 3-Oxodecanoyl-CoA. Reaction R04743. No gene is listed for this step.
Step 16: 3-Oxodecanoyl-CoA <=> Octanoyl-CoA + Acetyl-CoA. Reaction R03778. No gene is listed for this step.
Step 17: Octanoyl-CoA => trans-Oct-2-enoyl-CoA. Octanoyl-CoA + FAD <=> trans-Oct-2-enoyl-CoA + FADH2 (R03777, EC 1.3.8.7). Catalysed by acyl-CoA dehydrogenase: CQW49_03065.
Step 18: trans-Oct-2-enoyl-CoA <=> (S)-3-Hydroxyoctanoyl-CoA. (S)-3-Hydroxyoctanoyl-CoA <=> trans-Oct-2-enoyl-CoA + H2O (R04746, EC 4.2.1.17). Catalysed by enoyl-CoA hydratase: CQW49_21250; 3-hydroxyacyl-CoA dehydrogenase / enoyl-CoA hydratase / 3-hydroxybutyryl-CoA epimerase: CQW49_15500.
Step 19: (S)-3-Hydroxyoctanoyl-CoA <=> 3-Oxooctanoyl-CoA. (S)-3-Hydroxyoctanoyl-CoA + NAD+ <=> 3-Oxooctanoyl-CoA + NADH + H+ (R04745, EC 1.1.1.35). Catalysed by 3-hydroxyacyl-CoA dehydrogenase / enoyl-CoA hydratase / 3-hydroxybutyryl-CoA epimerase: CQW49_15500.
Step 20: 3-Oxooctanoyl-CoA <=> Hexanoyl-CoA + Acetyl-CoA. Reaction R04747. No gene is listed for this step.
Step 21: Hexanoyl-CoA => trans-Hex-2-enoyl-CoA. Hexanoyl-CoA + FAD <=> trans-Hex-2-enoyl-CoA + FADH2 (R04751, EC 1.3.8.7). Catalysed by acyl-CoA dehydrogenase: CQW49_03065.
Step 22: trans-Hex-2-enoyl-CoA <=> (S)-Hydroxyhexanoyl-CoA. (S)-Hydroxyhexanoyl-CoA <=> trans-Hex-2-enoyl-CoA + H2O (R04749, EC 4.2.1.17). Catalysed by enoyl-CoA hydratase: CQW49_21250; 3-hydroxyacyl-CoA dehydrogenase / enoyl-CoA hydratase / 3-hydroxybutyryl-CoA epimerase: CQW49_15500.
Step 23: (S)-Hydroxyhexanoyl-CoA <=> 3-Oxohexanoyl-CoA. (S)-Hydroxyhexanoyl-CoA + NAD+ <=> 3-Oxohexanoyl-CoA + NADH + H+ (R04748, EC 1.1.1.35). Catalysed by 3-hydroxyacyl-CoA dehydrogenase / enoyl-CoA hydratase / 3-hydroxybutyryl-CoA epimerase: CQW49_15500.
Step 24: 3-Oxohexanoyl-CoA <=> Butanoyl-CoA + Acetyl-CoA. Acetyl-CoA + Butanoyl-CoA <=> CoA + 3-Oxohexanoyl-CoA (R01177, EC 2.3.1.9). Catalysed by acetyl-CoA C-acetyltransferase: CQW49_12930, CQW49_15495, CQW49_17750.
Step 25: Butanoyl-CoA <=> Crotonoyl-CoA. Butanoyl-CoA + FAD <=> FADH2 + Crotonoyl-CoA (R01175, EC 1.3.8.7). Catalysed by acyl-CoA dehydrogenase: CQW49_03065.
Step 26: Crotonoyl-CoA <=> (S)-3-Hydroxybutanoyl-CoA. (S)-3-Hydroxybutanoyl-CoA <=> Crotonoyl-CoA + H2O (R03026, EC 4.2.1.17). Catalysed by enoyl-CoA hydratase: CQW49_21250; 3-hydroxyacyl-CoA dehydrogenase / enoyl-CoA hydratase / 3-hydroxybutyryl-CoA epimerase: CQW49_15500.
Step 27: (S)-3-Hydroxybutanoyl-CoA <=> Acetoacetyl-CoA. (S)-3-Hydroxybutanoyl-CoA + NAD+ <=> Acetoacetyl-CoA + NADH + H+ (R01975, EC 1.1.1.35). Catalysed by 3-hydroxyacyl-CoA dehydrogenase / enoyl-CoA hydratase / 3-hydroxybutyryl-CoA epimerase: CQW49_15500.
Step 28: Acetoacetyl-CoA <=> Acetyl-CoA. 2 Acetyl-CoA <=> CoA + Acetoacetyl-CoA (R00238, EC 2.3.1.9). Catalysed by acetyl-CoA C-acetyltransferase: CQW49_12930, CQW49_15495, CQW49_17750.

[Further reactions]
Hexadecanoic acid => Palmitoyl-CoA. ATP + Hexadecanoic acid + CoA <=> AMP + Palmitoyl-CoA + Diphosphate (R01280, EC 6.2.1.3). Catalysed by long-chain-fatty-acid---CoA ligase: CQW49_01835.
Hexadecanoyl-[acp] => 3-Oxostearoyl-[acp]. Hexadecanoyl-[acp] + Malonyl-[acyl-carrier protein] <=> 3-Oxostearoyl-[acp] + Acyl-carrier protein + CO2 (R07762, EC 2.3.1.179, 2.3.1.41). Catalysed by 3-oxoacyl-[acyl-carrier-protein] synthase I: CQW49_09315; 3-oxoacyl-[acyl-carrier-protein] synthase II: fabF, CQW49_23780.
3-Oxostearoyl-[acp] => (3R)-3-Hydroxyoctadecanoyl-[acyl-carrier protein]. 3-Oxostearoyl-[acp] + NADPH + H+ <=> (3R)-3-Hydroxyoctadecanoyl-[acyl-carrier protein] + NADP+ (R07763, EC 1.1.1.100). Catalysed by 3-oxoacyl-[acyl-carrier protein] reductase: CQW49_04145, CQW49_17680.
(3R)-3-Hydroxyoctadecanoyl-[acyl-carrier protein] => (2E)-Octadecenoyl-[acp]. (3R)-3-Hydroxyoctadecanoyl-[acyl-carrier protein] <=> (2E)-Octadecenoyl-[acp] + H2O (R07764, EC 2.3.1.-, 4.2.1.-). Catalysed by 3-hydroxyacyl-[acyl-carrier-protein] dehydratase: fabZ.
(2E)-Octadecenoyl-[acp] => Octadecanoyl-[acyl-carrier protein]. (2E)-Octadecenoyl-[acp] + NADH + H+ <=> Octadecanoyl-[acyl-carrier protein] + NAD+ (R07765, EC 1.3.1.9). Catalysed by enoyl-[acyl-carrier protein] reductase I: CQW49_09320, CQW49_16835; enoyl-[acyl-carrier protein] reductase II: CQW49_21890.

The pathway described above: Fatty acid metabolism - Methylosinus trichosporium
KEGG pathway mtw01212
Class: Pathway map

[Modules complete in this genome]
beta-Oxidation, acyl-CoA synthesis (M00086)
Fatty acid biosynthesis, initiation (M00082)
Fatty acid biosynthesis, elongation (M00083)
